Pathway: Degradation of aromatic compounds - Xiphophorus hellerii (green swordtail)
KEGG pathway xhe01220
Organism: Xiphophorus hellerii (green swordtail) (Eukaryotes > Animals > Fishes > other Teleostei)
Genes are placed on KEGG's reference pathway by orthology. The organism may not use every step.
Class: Pathway map

Microorganisms are known to be capable of degrading diverse chemical substances including man-made chemicals in the environment that are mostly aromatic compounds. This diagram illustrates combination patterns of reaction modules for biodegradation of aromatic compounds, consisting of three main types of ring dihydroxylation modules, followed by meta- or ortho-cleavage modules, together with an optional preprocessing module for converting methyl group to carboxyl group on the aromatic ring.

Reactions:
epsilon-Caprolactone => 6-Hydroxyhexanoic acid. epsilon-Caprolactone + H2O <=> 6-Hydroxyhexanoic acid (R03751, EC 3.1.1.17). Catalysed by gluconolactonase: rgn (116715701).
6-Hydroxyhexanoic acid => Adipate semialdehyde. 6-Hydroxyhexanoic acid + NADP+ <=> Adipate semialdehyde + NADPH + H+ (R05231, EC 1.1.1.2). Catalysed by alcohol dehydrogenase (NADP+): akr1a1b (116726253), akr1a1a (116729348).
1-Hydroxymethylnaphthalene => 1-Naphthaldehyde. 1-Hydroxymethylnaphthalene + NAD+ <=> 1-Naphthaldehyde + NADH + H+ (R06917, EC 1.1.1.1). Catalysed by S-(hydroxymethyl)glutathione dehydrogenase / alcohol dehydrogenase: 116709604, 116709607, 116709608, 116709609, 116709611, 116714318, 116714319.
(2-Naphthyl)methanol => 2-Naphthaldehyde. (2-Naphthyl)methanol + NAD+ <=> 2-Naphthaldehyde + NADH + H+ (R06927, EC 1.1.1.1). Catalysed by S-(hydroxymethyl)glutathione dehydrogenase / alcohol dehydrogenase: 116709604, 116709607, 116709608, 116709609, 116709611, 116714318, 116714319.
